One subsystem of Path2Models BMID000000141605, a genome-scale metabolic model of Fervidobacterium nodosum (strain ATCC 35602 / DSM 5306 / Rt17-B1): 7 reactions and 5 genes.
The model assigns no subsystems; reactions are grouped by the KEGG pathway of their KEGG reaction, so a group may be only a fragment of its pathway. Arrows are two-way because the pipeline did not curate directions.

- H2O + (2E)-Octadecenoyl-[acp] ⇌ 3-Hydroxyoctadecanoyl-[acp] in the intracellular. R07764 (EC 4.2.1.134), encoded by Fnod_0613.
- H(+) + 3-Oxostearoyl-[acp] + NADPH ⇌ 3-Hydroxyoctadecanoyl-[acp] + NADP(+) in the intracellular. R07763 (EC 1.1.1.100), encoded by Fnod_0313 or Fnod_0609.
- H(+) + 3-oxooctadecanoyl-CoA(4-) + NADPH ⇌ 3-hydroxyoctadecanoyl-CoA(4-) + NADP(+) in the intracellular. R07759 (EC 1.1.1.-, 1.1.1.211, 1.1.1.330), encoded by Fnod_0313 or Fnod_0609.
- CO(2) + 3-Oxostearoyl-[acp] + holo-[acyl-carrier protein] ⇌ carboxyacetyl-[acyl-carrier protein] + palmitoyl-[acyl-carrier protein] in the intracellular. R07762 (EC 2.3.1.179, 2.3.1.199, 2.3.1.41), encoded by Fnod_0614.
- H(+) + NADH(2-) + (2E)-Octadecenoyl-[acp] ⇌ Octadecanoyl-[acyl-carrier protein] + NAD(+) in the intracellular. R07765 (EC 1.3.1.93), encoded by Fnod_0612.
- H2O + palmitoyl-CoA ⇌ H(+) + palmitate + CoA in the intracellular. Palmitoyl-CoA hydrolase (EC 3.1.2.2, 3.1.2.22), no gene assigned.
- H2O + stearoyl-CoA(4-) ⇌ H(+) + CoA + stearate in the intracellular. Stearoyl-CoA hydrolase (EC 3.1.2.2, 3.1.2.20), no gene assigned.

Subsystem: Biosynthesis of unsaturated fatty acids